One subsystem of Gut microbiome atlas model msp_0104, a genome-scale metabolic model of Emergencia timonensis (metagenomic species pangenome msp_0104): 14 reactions.
The model file names no subsystems; reactions are grouped by the subsystem or pathway that their identifiers have in BiGG, VMH, KEGG or MetaCyc, so a group may be only a fragment of its pathway.

1. 1-(5-Phospho-D-ribosyl)-ATP:pyrophosphate phosphoribosyl-transferase, EC 2.4.2.17
   ATP + PRPP → PPi + Phosphoribosyl-ATP  (cytosol)

2. Phosphoribosyl-ATP pyrophosphohydrolase, EC 3.6.1.31
   H2O + Phosphoribosyl-ATP → PPi + Phosphoribosyl-AMP  (cytosol)

3. 1-(5-phospho-D-ribosyl)-AMP 1,6-hydrolase, EC 3.5.4.19
   H2O + Phosphoribosyl-AMP ⇌ phosphoribosylformiminoaicar-phosphate  (cytosol)

4. N-(5'-Phospho-D-ribosylformimino)-5-amino-1-, EC 5.3.1.16
   phosphoribosylformiminoaicar-phosphate ⇌ phosphoribulosylformimino-AICAR-phosphate  (cytosol)

5. Imidazole-glycerol-3-phosphate synthase, EC 2.4.2.-, 4.1.3.-, 4.3.2.10
   L-Glutamine + phosphoribulosylformimino-AICAR-phosphate → L-Glutamate + H+ + D-erythro-imidazol-glycerol-phosphate + AICAR  (cytosol)

6. N-Formimino-L-glutamate formiminohydrolase, EC 3.5.3.8
   L-Glutamate + Formamide → H2O + N-Formimino-L-glutamate  (cytosol)

7. 5-Formiminotetrahydrofolate:L-glutamate N-formiminotransferase, EC 2.1.2.5
   L-Glutamate + 5-Formiminotetrahydrofolate ⇌ Tetrahydrofolate + N-Formimino-L-glutamate  (cytosol)

8. 5-Amino-2-oxopentanoate:2-oxoglutarate aminotransferase, EC 2.6.1.9
   2-Oxoglutarate + L-histidinol-phosphate ⇌ L-Glutamate + imidazole acetol-phosphate  (cytosol)

9. D-erythro-1-(Imidazol-4-yl)glycerol 3-phosphate hydro-lyase, EC 4.2.1.19
   D-erythro-imidazol-glycerol-phosphate → H2O + imidazole acetol-phosphate  (cytosol)

10. L-Histidine ammonia-lyase, EC 4.3.1.3
   L-Histidine ⇌ NH3 + Urocanate  (cytosol)

11. 4-imidazolone-5-propanoate amidohydrolase, EC 3.5.2.7
   H2O + 4-Imidazolone-5-propanoate → N-Formimino-L-glutamate  (cytosol)

12. 4,5-Dihydro-4-oxo-5-imidazolepropanoate hydro-lyase, EC 4.2.1.49
   4-Imidazolone-5-propanoate → H2O + Urocanate  (cytosol)

13. L-Histidinol-phosphate phosphohydrolase, EC 3.1.3.15
   H2O + L-histidinol-phosphate → Phosphate + H+ + L-Histidinol  (cytosol)

14. Imidazole acetaldehyde:NAD+ oxidoreductase, EC 1.2.1.3
   H2O + NAD + Imidazole acetaldehyde → NADH + 2 H+ + 4-Imidazoleacetate  (cytosol)

Subsystem: Histidine metabolism